AGORA2 Salmonella enterica subsp enterica serovar Agona str 49 E 09: Biotin metabolism
Organism: Salmonella enterica subsp enterica serovar Agona str 49 E 09
19 reactions and 13 genes.

1. 8-amino-7-oxononanoate synthase, EC 2.3.1.47
   L-alanine + proton + Pimeloyl-CoA <=> 8-Amino-7-oxononanoate + Carbon dioxide + Coenzyme A  (cytosol)

2. adenosylmethionine-8-amino-7-oxononanoate transaminase, EC 2.6.1.62
   8-Amino-7-oxononanoate + S-Adenosyl-L-methionine <=> S-Adenosyl-4-methylthio-2-oxobutanoate + 7,8-Diaminononanoate  (cytosol)
   Genes: 1265625.3.4509.peg

3. dethiobiotin synthase, EC 6.3.3.3
   ATP + Carbon dioxide + 7,8-Diaminononanoate => ADP + Dethiobiotin + 3 proton + hydrogenphosphate  (cytosol)
   Genes: 1265625.3.4505.peg or 1265625.3.8.peg

4. Biotin synthase, EC 2.8.1.6
   S-Adenosyl-L-methionine + Dethiobiotin + Sulfur => Biotin + 5-Deoxyadenosine + proton + L-methionine  (cytosol)
   Genes: 1265625.3.4508.peg

5. Biotin-amide amidohydrolase
   Biotin amide + Water <=> Biotin + Ammonium  (cytosol)
   Genes: WP_000789870.1 or SA49_RS24245

6. Biotin sulfoxide reductase, EC 1.-.-.-
   d-biotin d-sulfoxide + proton + Nicotinamide adenine dinucleotide - reduced => Biotin + Water + Nicotinamide adenine dinucleotide  (cytosol)
   Genes: WP_000148467.1 or SA49_RS11935

7. Biotin sulfoxide reductase, EC 1.-.-.-
   d-biotin d-sulfoxide + proton + Nicotinamide adenine dinucleotide phosphate - reduced => Biotin + Water + Nicotinamide adenine dinucleotide phosphate  (cytosol)
   Genes: WP_000148467.1 or SA49_RS11935

8. biotin-carboxyl-carrier-protein:carbon-dioxide ligase (ADP-forming)
   Holocarboxylase (biotin covalent bound to Lys residue of apoC) + ATP + Bicarbonate => ADP + Carboxybiotin-carboxyl-carrier protein + proton + hydrogenphosphate  (cytosol)
   Genes: (SA49_RS20355 and unknown gene and SA49_RS20350 and SA49_RS23140) or WP_000815602.1

9. Biotinidase (Biotin), EC 3.5.1.12
   Biocytin + Water => Biotin + L-lysine  (cytosol)
   Genes: SA49_RS24245 or WP_000789870.1

10. Malonyl-CoA methyltransferase BioC, EC 2.1.1.197
   S-Adenosyl-L-methionine + Malonyl-CoA => S-Adenosyl-L-homocysteine + Malonyl-CoA methyl ester  (cytosol)

11. Malonyl-CoA condensation catalyzed by FabH
   proton + Malonyl-[acyl-carrier protein] + Malonyl-CoA methyl ester => 3-ketoglutaryl-ACP methyl ester + Carbon dioxide + Coenzyme A  (cytosol)

12. 3-ketoacyl-ACP-reductase (FabG)
   3-ketoglutaryl-ACP methyl ester + proton + Nicotinamide adenine dinucleotide phosphate - reduced => 3-hydroxyglutaryl-ACP methyl ester + Nicotinamide adenine dinucleotide phosphate  (cytosol)

13. 3-hydroxyacyl-ACP-dehydratase (FabZ)
   3-hydroxyglutaryl-ACP methyl ester => Enoylglutaryl-ACP methyl ester + Water  (cytosol)

14. Enoyl-ACP-reductase (FabI)
   Enoylglutaryl-ACP methyl ester + proton + Nicotinamide adenine dinucleotide phosphate - reduced => Glutaryl-ACP methyl ester + Nicotinamide adenine dinucleotide phosphate  (cytosol)

15. Glutaryl-ACP condensation catalyzed by FabB or FabF
   Glutaryl-ACP methyl ester + proton + Malonyl-[acyl-carrier protein] => 3-ketopimeloyl-ACP methyl ester + acyl carrier protein + Carbon dioxide  (cytosol)

16. 3-ketoacyl-ACP-reductase (FabG)
   3-ketopimeloyl-ACP methyl ester + proton + Nicotinamide adenine dinucleotide phosphate - reduced => 3-hydroxypimeloyl-ACP methyl ester + Nicotinamide adenine dinucleotide phosphate  (cytosol)

17. 3-hydroxyacyl-ACP-dehydratase (FabZ)
   3-hydroxypimeloyl-ACP methyl ester => Enoylpimeloyl-ACP methyl ester + Water  (cytosol)

18. Enoyl-ACP-reductase (FabI)
   Enoylpimeloyl-ACP methyl ester + proton + Nicotinamide adenine dinucleotide phosphate - reduced => Nicotinamide adenine dinucleotide phosphate + Pimeloyl-ACP methyl ester  (cytosol)

19. Cleavage of ester from pimeloyl-ACP methyl ester (BioH), EC 3.1.1.85
   Water + Pimeloyl-ACP methyl ester => proton + methanol + Pimeloyl-ACP  (cytosol)
   Genes: 1265625.3.943_4.peg